test (bgruening/galaxytools): Transport, extracellular
Organism: an organism or community that the file does not name
8 reactions.
The model file names no subsystems; reactions are grouped by the subsystem or pathway that their identifiers have in BiGG, VMH, KEGG or MetaCyc, so a group may be only a fragment of its pathway.

- Acetaldehyde [extracellular space] <=> Acetaldehyde [cytosol]. Acetaldehyde reversible transport, spontaneous (no gene). MetaNetX MNXR95212.
- N-Acetylneuraminate [extracellular space] + H+ [extracellular space] => N-Acetylneuraminate [cytosol] + H+ [cytosol]. N-acetylneuraminate proton symport, no gene assigned. Rhea 28987, 28988; MetaNetX MNXR95291.
- Benzoate [extracellular space] <=> Benzoate [cytosol]. Benzoate transport (diffusion), spontaneous (no gene). Rhea 32811, 32812; MetaNetX MNXR96370.
- CO2 [extracellular space] <=> CO2 [cytosol]. CO2 transporter via diffusion, spontaneous (no gene). MetaNetX MNXR96810.
- Deoxyguanosine [extracellular space] + H+ [extracellular space] => Deoxyguanosine [cytosol] + H+ [cytosol]. Deoxyguanosine transport in via proton symport, no gene assigned. MetaNetX MNXR97325.
- H2O [extracellular space] <=> H2O [cytosol]. H2O transport via diffusion, spontaneous (no gene). Rhea 29667, 29668; MetaNetX MNXR98641.
Boundary reactions, extracellular space, leaves the system: Fe2+; NMN.